ATP-driven transport in an organism or community that the file does not name
Subsystem of M10_S153.asm1 (Gibbons-Lab/2023_cdiff_venturelli), a genome-scale metabolic model of an organism or community that the file does not name. It holds 13 reactions and 25 genes.
The model file names no subsystems; reactions are grouped by the subsystem or pathway that their identifiers have in BiGG, VMH, KEGG or MetaCyc, so a group may be only a fragment of its pathway.

1. L-arginine transport via ABC system (ARGabc), EC 3.6.3.21
   L-Arginine [extracellular space] + ATP [cytosol] + H2O [cytosol] → ADP [cytosol] + L-Arginine [cytosol] + H+ [cytosol] + Phosphate [cytosol]
   Genes: M10_S153_k141_48_129 or M10_S153_k141_48_130 or M10_S153_k141_62_107 or M10_S153_k141_62_130 or M10_S153_k141_62_131 or M10_S153_k141_77_564 or (M10_S153_k141_48_128 and M10_S153_k141_48_15)

2. L-asparagine transport via ABC system (ASNabc)
   L-Asparagine [extracellular space] + ATP [cytosol] + H2O [cytosol] → ADP [cytosol] + L-Asparagine [cytosol] + H+ [cytosol] + Phosphate [cytosol]
   Genes: M10_S153_k141_48_129 or M10_S153_k141_48_130 or M10_S153_k141_62_130 or M10_S153_k141_62_131 or M10_S153_k141_77_564

3. Glycine transport via ABC system (GLYabc)
   ATP [cytosol] + Glycine [extracellular space] + H2O [cytosol] → ADP [cytosol] + Glycine [cytosol] + H+ [cytosol] + Phosphate [cytosol]
   Genes: M10_S153_k141_48_129 or M10_S153_k141_48_130 or M10_S153_k141_62_130 or M10_S153_k141_62_131 or M10_S153_k141_77_564

4. L-lysine transport via ABC system (LYSabc), EC 3.6.3.21
   ATP [cytosol] + H2O [cytosol] + L-Lysine [extracellular space] → ADP [cytosol] + H+ [cytosol] + L-Lysine [cytosol] + Phosphate [cytosol]
   Genes: M10_S153_k141_48_129 or M10_S153_k141_48_130 or M10_S153_k141_62_130 or M10_S153_k141_62_131 or M10_S153_k141_77_564

5. NAabc
   ATP [cytosol] + H2O [cytosol] + Sodium [extracellular space] → ADP [cytosol] + H+ [cytosol] + Sodium [cytosol] + Phosphate [cytosol]
   Genes: M10_S153_k141_33_15 or M10_S153_k141_55_15 or M10_S153_k141_55_16 or M10_S153_k141_55_61

6. NO3abc
   ATP [cytosol] + H2O [cytosol] + Nitrate [extracellular space] → ADP [cytosol] + H+ [cytosol] + Nitrate [cytosol] + Phosphate [cytosol]
   Genes: M10_S153_k141_77_364 or M10_S153_k141_77_368 or (M10_S153_k141_112_135 and M10_S153_k141_112_136 and M10_S153_k141_71_65) or (M10_S153_k141_69_45 and M10_S153_k141_69_46 and M10_S153_k141_69_47) or (M10_S153_k141_71_143 and M10_S153_k141_71_144 and M10_S153_k141_71_145)

7. PHEabc
   ATP [cytosol] + H2O [cytosol] + L-Phenylalanine [extracellular space] → ADP [cytosol] + H+ [cytosol] + L-Phenylalanine [cytosol] + Phosphate [cytosol]
   Genes: M10_S153_k141_48_129 or M10_S153_k141_48_130 or M10_S153_k141_62_130 or M10_S153_k141_62_131 or M10_S153_k141_77_564

8. PPATabc
   ATP [cytosol] + H2O [cytosol] + Phosphonate [extracellular space] → ADP [cytosol] + H+ [cytosol] + Phosphate [cytosol] + Phosphonate [cytosol]
   Genes: M10_S153_k141_57_120 or M10_S153_k141_57_121

9. L-serine transport via ABC system (SERabc)
   ATP [cytosol] + H2O [cytosol] + L-Serine [extracellular space] → ADP [cytosol] + H+ [cytosol] + Phosphate [cytosol] + L-Serine [cytosol]
   Genes: M10_S153_k141_48_129 or M10_S153_k141_48_130 or M10_S153_k141_62_130 or M10_S153_k141_62_131 or M10_S153_k141_77_564

10. TAGabc
   ATP [cytosol] + H2O [cytosol] + D-Tagaturonate [extracellular space] → ADP [cytosol] + 2 H+ [cytosol] + Phosphate [cytosol] + D-Tagaturonate [cytosol]

11. L-threonine transport via ABC system (THRabc)
   ATP [cytosol] + H2O [cytosol] + L-Threonine [extracellular space] → ADP [cytosol] + H+ [cytosol] + Phosphate [cytosol] + L-Threonine [cytosol]
   Genes: M10_S153_k141_48_129 or M10_S153_k141_48_130 or M10_S153_k141_62_130 or M10_S153_k141_62_131 or M10_S153_k141_77_564

12. TRPabc
   ATP [cytosol] + H2O [cytosol] + L-Tryptophan [extracellular space] → ADP [cytosol] + H+ [cytosol] + Phosphate [cytosol] + L-Tryptophan [cytosol]
   Genes: M10_S153_k141_48_129 or M10_S153_k141_48_130 or M10_S153_k141_62_130 or M10_S153_k141_62_131 or M10_S153_k141_77_564

13. TYRabc
   ATP [cytosol] + H2O [cytosol] + L-Tyrosine [extracellular space] → ADP [cytosol] + H+ [cytosol] + Phosphate [cytosol] + L-Tyrosine [cytosol]
   Genes: M10_S153_k141_48_129 or M10_S153_k141_48_130 or M10_S153_k141_62_130 or M10_S153_k141_62_131 or M10_S153_k141_77_564

Genes: M10_S153_k141_48_129, M10_S153_k141_48_130, M10_S153_k141_62_107, M10_S153_k141_62_130, M10_S153_k141_62_131, M10_S153_k141_77_564, M10_S153_k141_48_128, M10_S153_k141_48_15, M10_S153_k141_33_15, M10_S153_k141_55_15, M10_S153_k141_55_16, M10_S153_k141_55_61, M10_S153_k141_77_364, M10_S153_k141_77_368, M10_S153_k141_112_135, M10_S153_k141_112_136, M10_S153_k141_71_65, M10_S153_k141_69_45, M10_S153_k141_69_46, M10_S153_k141_69_47, M10_S153_k141_71_143, M10_S153_k141_71_144, M10_S153_k141_71_145, M10_S153_k141_57_120, M10_S153_k141_57_121